One subsystem of AAA278O22_SEED_model (celawson87/reverseEcology), a genome-scale metabolic model of an organism or community that the file does not name: 3 reactions and 2 genes.
The model file names no subsystems; reactions are grouped by the subsystem or pathway that their identifiers have in BiGG, VMH, KEGG or MetaCyc, so a group may be only a fragment of its pathway.

1. 5-methyltetrahydrofolate:NADP+ oxidoreductase, EC 1.7.99.5
   NADP + 5-Methyltetrahydrofolate ⇌ H+ + 5-10-Methylenetetrahydrofolate + NADPH  (cytosol_0)
   Genes: kb|g.261686.CDS.1010

2. 5-methyltetrahydrofolate:NAD+ oxidoreductase, EC 1.5.1.20
   5-Methyltetrahydrofolate + NAD ⇌ H+ + NADH + 5-10-Methylenetetrahydrofolate  (cytosol_0)
   Genes: kb|g.261686.CDS.1010

3. 5-Formyltetrahydrofolate cyclo-ligase (ADP-forming), EC 6.3.3.2
   ATP + 5-Formyltetrahydrofolate → 5-10-Methenyltetrahydrofolate + Phosphate + ADP  (cytosol_0)
   Genes: kb|g.261686.CDS.567

Genes: kb|g.261686.CDS.1010, kb|g.261686.CDS.567

Subsystem: One carbon pool by folate